72759.16 (emmamglass/PATHGENN): Vitamin B6 metabolism
Organism: Staphylococcus aureus
7 reactions and 8 genes.
The model file names no subsystems; reactions are grouped by the subsystem or pathway that their identifiers have in BiGG, VMH, KEGG or MetaCyc, so a group may be only a fragment of its pathway.
Gene identifiers with a prefix, such as sau:SA0537, appear to be sequence matches in KEGG and can belong to other species.

1. 2.7.1.35 (Plastidal) (rxn38692_c), EC 2.7.1.-
   Pyridoxol + ATP <=> Pyridoxine phosphate + ADP + H+  (cytosol)
   Genes: sau:SA0537 or rsk:RSKD131_0231

2. 2.7.1.35 (Plastidal) (rxn38694_c)
   PM + ATP <=> Pyridoxamine phosphate + ADP + H+  (cytosol)
   Genes: sau:SA0537 or rsk:RSKD131_0231

3. NAD-dependent threonine 4-phosphate dehydrogenase (rxn03951_c), EC 1.1.1.262
   4-(Phosphonooxy)-threonine + NAD <=> 2-Amino-3-oxo-4-phosphonooxybutyrate + NADH + H+  (cytosol)
   Genes: rhj:HZY79_12550

4. rxn05116 (rxn05116_c)
   H+ + 2-Amino-3-oxo-4-phosphonooxybutyrate => 3-Amino-2-oxopropyl phosphate + CO2  (cytosol)
   Genes: rhj:HZY79_12550

5. PYRIDOXINE-4-DEHYDROGENASE-RXN (rxn38275_c), EC 1.1.1.65
   NADP + Pyridoxol <=> NADPH + H+ + Pyridoxal  (cytosol)
   Genes: lcy:LC20004_06985 or pcay:FRD00_18030 or eda:GWR55_17120

6. Rxnbwi-11.D (rxn38691_c), EC 2.7.1.35
   Pyridoxal + ATP <=> Pyridoxal phosphate + ADP + H+  (cytosol)
   Genes: sau:SA0537 or rsk:RSKD131_0231

7. O-Phospho-4-hydroxy-L-threonine phospho-lyase (adding water) (rxn03446_c), EC 4.2.3.1
   H2O + 4-(Phosphonooxy)-threonine => 4-Hydroxy-L-threonine + Phosphate  (cytosol)
   Genes: sau:SA1165 or cfm:BJL90_20215